One subsystem of Lactobacillus ruminis strain ATCC 27780 (Tjmoutinho/Lactobacillus), a genome-scale metabolic model of Ligilactobacillus ruminis: 7 reactions and 5 genes.
The model file names no subsystems; reactions are grouped by the subsystem or pathway that their identifiers have in BiGG, VMH, KEGG or MetaCyc, so a group may be only a fragment of its pathway.

1. D-erythrose 4-phosphate:NAD+ oxidoreductase, EC 1.2.1.72
   H2O + NAD + D-Erythrose4-phosphate → NADH + 2 H+ + 4-Phosphoerythronate  (cytosol)
   Genes: 1623_._10_._peg_._2154

2. ATP:pyridoxal 5'-phosphotransferase, EC 2.7.1.35
   ATP + Pyridoxal ⇌ ADP + Pyridoxal phosphate + H+  (cytosol)
   Genes: 1623_._10_._peg_._2164 or 1623_._10_._peg_._561

3. O-Phospho-4-hydroxy-L-threonine phospho-lyase (adding water), EC 4.2.3.1
   H2O + 4-(Phosphonooxy)-threonine → Phosphate + 4-Hydroxy-L-threonine  (cytosol)
   Genes: 1623_._10_._peg_._563

4. ATP:pyridoxine 5'-phosphotransferase, EC 2.7.1.-, 2.7.1.35
   ATP + Pyridoxol ⇌ ADP + H+ + Pyridoxine phosphate  (cytosol)
   Genes: 1623_._10_._peg_._2164 or 1623_._10_._peg_._561

5. ATP:pyridoxal 5'-phosphotransferase, EC 2.7.1.35
   ATP + PM ⇌ ADP + H+ + Pyridoxamine phosphate  (cytosol)
   Genes: 1623_._10_._peg_._2164 or 1623_._10_._peg_._561

6. O-Phospho-4-hydroxy-L-threonine:2-oxoglutarate aminotransferase, EC 2.6.1.52
   2-Oxoglutarate + 4-(Phosphonooxy)-threonine ⇌ L-Glutamate + 2-Oxo-3-hydroxy-4-phosphobutanoate  (cytosol)
   Genes: 1623_._10_._peg_._170

7. Pyridoxal 5-phosphate synthase
   L-Glutamine + Glyceraldehyde3-phosphate + D-Ribulose5-phosphate → 3 H2O + Phosphate + Pyridoxal phosphate + L-Glutamate + H+  (cytosol)

Genes: 1623_._10_._peg_._2154, 1623_._10_._peg_._2164, 1623_._10_._peg_._561, 1623_._10_._peg_._563, 1623_._10_._peg_._170

Subsystem: Vitamin B6 metabolism